# Streptomycin biosynthesis - Escherichia coli O6:K15:H31 536 (UPEC)
KEGG pathway ecp00521
Organism: Escherichia coli O6:K15:H31 536 (UPEC) (Prokaryotes > Bacteria > Enterobacteria > Escherichia)
The steps and any description are KEGG's general ones. This genome's genes are matched to them by orthology.
Class: Metabolism > Biosynthesis of other secondary metabolites

dTDP-L-Rha biosynthesis, Glc-1P => dTDP-L-Rha (module M00793, partly present)
(1) D-Glucose 1-phosphate => dTDP-glucose. dTTP + D-Glucose 1-phosphate <=> Diphosphate + dTDP-glucose (R02328, EC 2.7.7.24). Catalysed by glucose-1-phosphate thymidylyltransferase: ECP_3980.
(2) dTDP-glucose => dTDP-4-oxo-6-deoxy-D-glucose. dTDP-glucose <=> dTDP-4-oxo-6-deoxy-D-glucose + H2O (R06513, EC 4.2.1.46). Catalysed by dTDP-glucose 4,6-dehydratase: ECP_3979.
(3) dTDP-4-oxo-6-deoxy-D-glucose => dTDP-4-dehydro-beta-L-rhamnose. Reaction R06514. No gene is listed for this step.
(4) dTDP-4-dehydro-beta-L-rhamnose => dTDP-L-rhamnose. Reaction R02777. No gene is listed for this step.

Further reactions
  D-Glucose 1-phosphate <=> D-Glucose 6-phosphate (R08639, EC 5.4.2.2). Catalysed by phosphoglucomutase: ECP_0709.
  1D-myo-Inositol 3-phosphate => myo-Inositol. 1D-myo-Inositol 3-phosphate + H2O <=> myo-Inositol + Orthophosphate (R01187, EC 3.1.3.25). Catalysed by myo-inositol-1(or 4)-monophosphatase: ECP_2538.
  D-Glucose => D-Glucose 6-phosphate. ATP + D-Glucose <=> ADP + D-Glucose 6-phosphate (R00299, EC 2.7.1.2). Catalysed by glucokinase: ECP_2414.
